One subsystem of AGORA2 Pseudomonas aeruginosa LCT PA102, a genome-scale metabolic model of Pseudomonas aeruginosa LCT PA102, version 2.01: 12 reactions and 19 genes.
Reactions are grouped by the subsystem they have in other AGORA2 strains.

- 2,5-Dioxopentanoate + H2O + NADP+ <-> 2-Oxoglutarate + 2 H+ + NADPH in the cytoplasm. 2,5-dioxopentanoate:NADP+ 5-oxidoreductase (EC 1.2.1.3, 1.2.1.26), encoded by W7O_RS0105910.
- D-ribulose 5-phosphate(2-) <-> D-Arabinose 5-phosphate in the cytoplasm. arabinose-5-phosphate isomerase (EC 5.3.1.13), encoded by W7O_RS0110640.
- L-arabinose <-> L-Ribulose in the cytoplasm. L-arabinose isomerase (EC 5.3.1.4), encoded by W7O_RS0131670 or W7O_RS0123865 or W7O_RS0115995 or W7O_RS0130325.
- 2-Dehydro-3-deoxy-D-gluconate + NAD+ <-> 2,5-Diketo-3-deoxy-D-gluconate + H+ + NADH in the cytoplasm. 2-deoxy-D-gluconate 3-dehydrogenase, encoded by W7O_RS0120740.
- 2-Deoxy-D-gluconate + NAD+ <-> 3-Dehydro-2-deoxy-D-gluconate + H+ + NADH in the cytoplasm. 2-deoxy-D-gluconate 3-dehydrogenase, encoded by W7O_RS0120740.
- D-ribose <-> D-ribulose in the cytoplasm. D ribose aldose ketose isomerase, encoded by W7O_RS0126030.
- D-gluconate + NAD+ <-> 5-Dehydro-D-gluconate + H+ + NADH in the cytoplasm. D-Gluconate:NAD+ 5-oxidoreductase, encoded by W7O_RS0100730.
- ATP + D-ribulose 5-phosphate(2-) <-> ADP + H+ + D-Ribulose 1,5-bisphosphate in the cytoplasm. ATP:D-ribulose-5-phosphate 1-phosphotransferase (EC 2.7.1.19), encoded by W7O_RS0102045.
- L-Ribulose 5-phosphate <-> L-Xylulose 5-phosphate in the cytoplasm. L-ribulose-5-phosphate 3-epimerase, encoded by 1168061.3.3909_38.peg.
- L-Xylulose 1-phosphate -> Dihydroxyacetone phosphate + glycolaldehyde in the cytoplasm. Rhamnulose-1-phosphate aldolase (xylulose-1-phosphate) (EC 4.1.2.19), encoded by W7O_RS0129325 or W7O_RS0123535.
- H2O + 2 NAD+ + UDPglucose <-> 3 H+ + 2 NADH + UDP-D-glucuronate in the cytoplasm. UDPglucoseNAD+ oxidoreductase (EC 1.1.1.22), encoded by W7O_RS0123825 or WP_016253509.1 or WP_003119536.1 or W7O_RS0101710.
- aldehydo-D-xylose <-> D-xylulose in the cytoplasm. xylose isomerase (EC 5.3.1.5), encoded by WP_003100194.1 or W7O_RS0112230.

Subsystem: Pentose and glucuronate interconversions